Medicago_truncatula_SEED_model (dengxiao01/model_contorl): chlorophyll a biosynthesis II
Organism: Medicago truncatula
3 reactions and 1 gene.
The model file names no subsystems; reactions are grouped by the subsystem or pathway that their identifiers have in BiGG, VMH, KEGG or MetaCyc, so a group may be only a fragment of its pathway.

reaction | equation | compartment | EC | gene rule | PMID
rxn24358_d0: RXN-7664 | NADPH + H+ + GG-chl a -> NADP + dihydroGG-chl a | stroma_0 | 1.3.1.- | Medtr5g087700.1 | -
rxn24360_d0: RXN-7665 | NADPH + H+ + dihydroGG-chl a -> NADP + tetrahydroGG-chl a | stroma_0 | 1.3.1.- | Medtr5g087700.1 | -
rxn24362_d0: RXN-7666 | NADPH + H+ + tetrahydroGG-chl a <-> NADP + Chlorophyll a | stroma_0 | 1.3.1.- | Medtr5g087700.1 | -